tRNA Charging in Ralstonia pseudosolanacearum GMI1000
Subsystem of Draft network from ecol, a genome-scale metabolic model of Ralstonia pseudosolanacearum GMI1000. It holds 19 reactions and 21 genes.
The model file names no subsystems; reactions are grouped by the subsystem or pathway that their identifiers have in BiGG, VMH, KEGG or MetaCyc, so a group may be only a fragment of its pathway.

1. Glutaminyl-tRNA synthetase (GLNTRS), EC 6.1.1.18
   ATP + tRNA(Gln) + L-Glutamine → Diphosphate + L-Glutaminyl-tRNA(Gln) + AMP  (cytoplasm)
   Genes: RSc0791

2. Arginyl-tRNA synthetase (ARGTRS), EC 6.1.1.19
   ATP + tRNA(Arg) + L-Arginine → L-Arginyl-tRNA(Arg) + AMP + Diphosphate  (cytoplasm)
   Genes: RSc0287

3. Alanyl-tRNA synthetase (ALATRS), EC 6.1.1.7
   tRNA(Ala) + ATP + L-Alanine → Diphosphate + L-Alanyl-tRNA(Ala) + AMP  (cytoplasm)
   Genes: RSc0797

4. Phenylalanyl-tRNA synthetase (PHETRS), EC 6.1.1.20
   tRNA(Phe) + L-Phenylalanine + ATP → L-Phenylalanyl-tRNA(Phe) + Diphosphate + AMP  (cytoplasm)
   Genes: RSc1581 and RSc1582

5. Lysyl-tRNA synthetase (LYSTRS), EC 6.1.1.6
   ATP + tRNA(Lys) + L-Lysine → L-Lysine-tRNA (Lys) + Diphosphate + AMP  (cytoplasm)
   Genes: (no_ortholog) or (RSc1028)

6. Seryl-tRNA synthetase (selenocystein) (SERTRS2), EC 6.1.1.11
   tRNA(SeCys) + L-Serine + ATP → AMP + Diphosphate + L-Seryl-tRNA(Sec)  (cytoplasm)
   Genes: RSc2337

7. Cysteinyl-tRNA synthetase (CYSTRS), EC 6.1.1.16
   ATP + tRNA(Cys) + L-Cysteine → Diphosphate + L-Cysteinyl-tRNA(Cys) + AMP  (cytoplasm)
   Genes: RSc1167

8. Valyl-tRNA synthetase (VALTRS), EC 6.1.1.9
   L-Valine + ATP + tRNA(Val) → L-Valyl-tRNA(Val) + AMP + Diphosphate  (cytoplasm)
   Genes: RSc2236

9. Isoleucyl-tRNA synthetase (ILETRS), EC 6.1.1.5
   ATP + tRNA(Ile) + L-Isoleucine → Diphosphate + L-Isoleucyl-tRNA(Ile) + AMP  (cytoplasm)
   Genes: RSc2458

10. Methionyl-tRNA synthetase (METTRS), EC 6.1.1.10
   L-Methionine + ATP + tRNA(Met) → AMP + Diphosphate + L-Methionyl-tRNA (Met)  (cytoplasm)
   Genes: RSc2381

11. Methionyl-tRNA formyltransferase (FMETTRS), EC 2.1.2.9
   L-Methionyl-tRNA (Met) + 10-Formyltetrahydrofolate → H+ + N-Formylmethionyl-tRNA + 5,6,7,8-Tetrahydrofolate  (cytoplasm)
   Genes: RSc0072

12. Aspartyl-tRNA synthetase (ASPTRS), EC 6.1.1.12
   tRNA(Asp) + ATP + L-Aspartate → AMP + Diphosphate + L-Aspartyl-tRNA(Asp)  (cytoplasm)
   Genes: RSc0466

13. Histidyl-tRNA synthetase (HISTRS), EC 6.1.1.21
   ATP + L-Histidine + tRNA(His) → AMP + L-Histidyl-tRNA(His) + Diphosphate  (cytoplasm)
   Genes: RSc1216

14. Seryl-tRNA synthetase (SERTRS), EC 6.1.1.11
   tRNA(Ser) + L-Serine + ATP → Diphosphate + AMP + L-Seryl-tRNA(Ser)  (cytoplasm)
   Genes: RSc2337

15. Prolyl-tRNA synthetase (PROTRS), EC 6.1.1.15
   L-Proline + ATP + tRNA(Pro) → AMP + L-Prolyl-tRNA(Pro) + Diphosphate  (cytoplasm)
   Genes: RSc2816

16. Leucyl-tRNA synthetase (LEUTRS), EC 6.1.1.4
   ATP + L-Leucine + tRNA(Leu) → AMP + L-Leucyl-tRNA(Leu) + Diphosphate  (cytoplasm)
   Genes: RSc2744

17. Threonyl-tRNA synthetase (THRTRS), EC 6.1.1.3
   L-Threonine + ATP + tRNA(Thr) → AMP + L-Threonyl-tRNA(Thr) + Diphosphate  (cytoplasm)
   Genes: RSc1577

18. Glycyl-tRNA synthetase (GLYTRS), EC 6.1.1.14
   ATP + tRNA(Gly) + Glycine → Glycyl-tRNA(Gly) + Diphosphate + AMP  (cytoplasm)
   Genes: RSc0526 and RSc0524

19. tyrosyl-tRNA synthetase (TYRTRS), EC 6.1.1.1
   tRNA(Tyr) + L-Tyrosine + ATP → AMP + Diphosphate + L-Tyrosyl-tRNA(Tyr)  (cytoplasm)
   Genes: RSc0496

Genes: RSc0791, RSc0287, RSc0797, RSc1581, RSc1582, no_ortholog, RSc1028, RSc2337, RSc1167, RSc2236, RSc2458, RSc2381, RSc0466, RSc1216, RSc2816, RSc2744, RSc1577, RSc0526, RSc0524, RSc0072, RSc0496